cytokinin biosynthesis in Arabidopsis thaliana
Subsystem of Model Exported from COBRA Toolbox (emilpaulitz/PCM), a genome-scale metabolic model of Arabidopsis thaliana. It holds 4 reactions.

1. 2-isopentenyl-diphosphate:AMP delta2-isopentenyltransferase (R04038), EC 2.5.1.27
   Adenosine 5-monophosphate + 2 H+, proton + Dimethylallyl_diphosphate → Diphosphate, Pyrophosphate + N6-Prenyladenosine 5'-phosphate  (chloroplast)
   Rhea 15285, 15286; KEGG R04038; MetaNetX MNXR108610

2. isopentenyladenosine-5'-monophosphate,NADPH---hemoprotein reductase:oxygen oxidoreductase (trans-zeatin-riboside-monophosphate-forming) (R08055), EC 1.14.13.-
   O2, oxygen + H+, proton + [Reduced NADPH---hemoprotein reductase] + N6-Prenyladenosine 5'-phosphate ⇌ H2O, water + [Oxidized NADPH---hemoprotein reductase] + trans-Zeatin riboside monophosphate  (chloroplast)
   KEGG R08055; MetaNetX MNXR111636

3. trans-Zeatin riboside monophosphate dephosphorylation (R08070)
   H2O, water + trans-Zeatin riboside monophosphate ⇌ Orthophosphate + 2 H+, proton + trans-Zeatin riboside  (chloroplast)
   KEGG R08070; MetaNetX MNXR139587

4. trans-zeatin riboside transporter, precursor for zeatin/cytokininin production (Tr_tZrib)
   trans-Zeatin riboside [chloroplast] → trans-Zeatin riboside [cytosol]